Pyruvate metabolism in Klebsiella pneumoniae subsp rhinoscleris ATCC 13884
Subsystem of AGORA2 Klebsiella pneumoniae subsp rhinoscleris ATCC 13884, a genome-scale metabolic model of Klebsiella pneumoniae subsp rhinoscleris ATCC 13884, version 2.01. It holds 36 reactions and 77 genes.
Reactions are grouped by the subsystem they have in other AGORA2 strains.

- H2O + S-(2-Hydroxyacyl)glutathione <-> 2-Hydroxy carboxylate + Reduced glutathione in the cytoplasm. S-(2-Hydroxyacyl)glutathione hydrolase, encoded by WP_002916589.1.
- Reduced glutathione + methylglyoxal -> (R)-S-lactoylglutathionate(1-) in the cytoplasm. Lactoylglutathione Lyase (EC 4.4.1.5), encoded by WP_002907764.1 or BN1223_RS17590. Rhea 19072; KEGG R02530; MetaNetX MNXR100355.
- H2O + (R)-S-lactoylglutathionate(1-) -> Reduced glutathione + H+ + D-lactate in the cytoplasm. Hydroxyacylglutathione Hydrolase (EC 3.1.2.6), encoded by BN1223_RS24845 or WP_004145833.1 or WP_002916589.1. Rhea 25248; KEGG R01736; MetaNetX MNXR100353.
- 2 Ferricytochrome c + D-lactate -> 2 Ferrocytochrome C + 2 H+ + Pyruvate in the cytoplasm. D-Lactate dehydrogenase irreversible (EC 1.1.2.4, 1.1.2.5), encoded by BN1223_RS10615 or WP_004144228.1 or BN1223_RS03880. MetaNetX MNXR68632.
- Acetylenedicarboxylate + H2O + H+ <-> CO2 + Pyruvate in the cytoplasm. acetylenedicarboxylate carboxy-lyase (pyruvate-forming), encoded by WP_004143954.1.
- Propanal + Pyruvate <-> 4-Hydroxy-2-oxohexanoate in the cytoplasm. 4-hydroxy-2-oxohexanoate pyruvate-lyase (propanal-forming), encoded by BN1223_RS23595 or WP_004143300.1.
- D-lactate + NAD+ <-> H+ + NADH + Pyruvate in the cytoplasm. D-Lactate Dehydrogenase (EC 1.1.1.28), encoded by BN1223_RS10615 or WP_004144228.1 or BN1223_RS03880 or BN1223_RS03880 or WP_004144228.1 or BN1223_RS10615. Rhea 16372; KEGG R00704; MetaNetX MNXR101037.
- CoA + Pyruvate -> Acetyl-CoA + Formate in the cytoplasm. pyruvate formate lyase (EC 2.3.1.54), encoded by BN1223_RS00340 or BN1223_RS18030 or BN1223_RS11415 or BN1223_RS00730 or BN1223_RS20365 or BN1223_RS00725 or BN1223_RS00345 or BN1223_RS18025. MetaNetX MNXR4175.
- Acetaldehyde + CoA + NAD+ <-> Acetyl-CoA + H+ + NADH in the cytoplasm. acetaldehyde dehydrogenase (acetylating) (EC 1.2.1.10), encoded by WP_050428123.1 or BN1223_RS18045. MetaNetX MNXR353.
- Acetyl-CoA + Carboxybiotin-carboxyl-carrier protein -> Holocarboxylase (biotin covalent bound to Lys residue of apoC) + Malonyl-CoA in the cytoplasm. Acetyl-CoA:carbon-dioxide ligase (ADP-forming) (EC 6.4.1.2), encoded by BN1223_RS05900 and BN1223_RS19645. MetaNetX MNXR48676.
- Acetyl-CoA + CO2 + Reduced ferredoxin <-> CoA + Oxidized ferredoxin + H+ + Pyruvate in the cytoplasm. Pyruvate-flavodoxin oxidoreductase (EC 1.2.7.-) (EC 1.2.7.1), encoded by BN1223_RS03900. MetaNetX MNXR84837.
- H2O + Pyruvate + Ubiquinone-8 -> Acetate + CO2 + Ubiquinol-8 in the cytoplasm. pyruvate oxidase (EC 1.2.2.2), encoded by BN1223_RS00480. MetaNetX MNXR55841.
- Acetate + ATP <-> Acetyl phosphate + ADP in the cytoplasm. acetate kinase (EC 2.7.2.1), encoded by WP_002913195.1 or BN1223_RS05805 or BN1223_RS20370 or BN1223_RS20370 or WP_042931227.1 or WP_004145484.1. MetaNetX MNXR390.
- Acetyl phosphate + H2O -> Acetate + H+ + phosphate in the cytoplasm. acylphosphatase (2) (EC 3.6.1.7), encoded by BN1223_RS22725. MetaNetX MNXR461.
- Acetyl-CoA + phosphate <-> Acetyl phosphate + CoA in the cytoplasm. phosphotransacetylase (EC 2.3.1.8), encoded by BN1223_RS05810 or WP_002913196.1 or WP_004145631.1. MetaNetX MNXR4502.
- Formate + H+ -> CO2 + Hydrogen in the cytoplasm. Formate-hydrogen lyase (EC 1.2.1.2, 1.12.1.2), no gene assigned. MetaNetX MNXR68996.
- D-lactate + Ubiquinone-8 -> Pyruvate + Ubiquinol-8 in the cytoplasm. D-lactate dehydrogenase (EC 1.1.2.4), encoded by BN1223_RS10615 or WP_004144228.1 or BN1223_RS03880. MetaNetX MNXR69308.
- (3S)-citramalyl-CoA(5-) <-> H2O + itaconyl-CoA(5-) in the cytoplasm. L-Citramalyl-CoA hydro-lyase, encoded by BN1223_RS15370 or WP_004145079.1.
- Aminoacetaldehyde + H2O + NAD+ <-> Glycine + 2 H+ + NADH in the cytoplasm. aldehyde dehydrogenase (aminoacetaldehyde, nad[c]) (EC 1.2.1.3), encoded by WP_004140592.1 or WP_042930979.1 or WP_004145712.1 or WP_004142588.1 or WP_004140136.1 or BN1223_RS02290 or BN1223_RS24115. MetaNetX MNXR27865.
- (R)-Acetoin + NAD+ -> Diacetyl + H+ + NADH in the cytoplasm. acetoin dehydrogenase (EC 1.1.1.5), encoded by BN1223_RS19870. MetaNetX MNXR15024.
- (R)-Acetoin <-> (S)-Acetoin in the cytoplasm. (R)-Acetoin racemase, encoded by WP_004151641.1 or WP_002920259.1 or BN1223_RS15950 or BN1223_RS13410.
- NAD+ + (S)-2-Hydroxyglutarate <-> 2-Oxoglutarate + H+ + NADH in the cytoplasm. (S)-alpha-hydroxyglutarate dehydrogenase, encoded by WP_002916493.1.
- CO2 + NADH + Succinyl-CoA -> 2-Oxoglutarate + CoA + NAD+ in the cytoplasm. 2-Oxogluterate synthase (EC 1.2.4.2, 1.8.1.4, 2.3.1.61), encoded by BN1223_RS01370 or WP_004142211.1 or BN1223_RS01365. MetaNetX MNXR595.
- D-Glyceraldehyde + H+ + NADH <-> Glycerol + NAD+ in the cytoplasm. alcohol dehydrogenase (glycerol) (EC 1.1.1.1), encoded by BN1223_RS13145 or WP_032451603.1 or WP_004146128.1 or WP_042931386.1 or BN1223_RS17060 or BN1223_RS14830 or BN1223_RS15735. MetaNetX MNXR68334.
- H+ + NADH + Propanal <-> NAD+ + 1-Propanol in the cytoplasm. alcohol dehydrogenase Propanal, encoded by BN1223_RS07130 or WP_020948318.1.
- glycerone + Phosphoenolpyruvate -> Dihydroxyacetone phosphate + Pyruvate in the cytoplasm. Dihydroxyacetone phosphotransferase (EC 2.7.1.121), encoded by BN1223_RS07085 or BN1223_RS07085 or BN1223_RS07085 or BN1223_RS07090 or BN1223_RS07085 or BN1223_RS07095. MetaNetX MNXR1539.
- Dihydroxyacetone phosphate -> methylglyoxal + phosphate in the cytoplasm. Methylglyoxal Synthase (EC 4.2.3.3), encoded by BN1223_RS09885 or WP_032451830.1. Rhea 17940; KEGG R01016; MetaNetX MNXR101551.
- enol-Oxaloacetate <-> Acetylenedicarboxylate + H2O in the cytoplasm. 2-Hydroxyethylenedicarboxylate hydro-lyase, encoded by WP_004143954.1.
- H2O + (S)-lactaldehyde + NAD+ -> 2 H+ + L-lactate + NADH in the cytoplasm. Lactaldehyde Dehydrogenase (EC 1.2.1.22), encoded by BN1223_RS03655. Rhea 14280; KEGG R01446; MetaNetX MNXR101018.
- L-lactate -> Acetaldehyde + Formate in the cytoplasm. S lactate acetaldehyde lyase formate forming, encoded by BN1223_RS15940 or BN1223_RS18525.
- 2 Ferricytochrome c + L-lactate -> 2 Ferrocytochrome C + 2 H+ + Pyruvate in the cytoplasm. L-Lactate dehydrogenase, irreversible, encoded by WP_002904491.1 or BN1223_RS16320 or BN1223_RS23455.
- L-lactate + Ubiquinone-8 -> Pyruvate + Ubiquinol-8 in the cytoplasm. L-Lactate dehydrogenase (ubiquinone) (EC 1.1.2.3), encoded by BN1223_RS16320 or WP_002904491.1 or BN1223_RS23455. MetaNetX MNXR55668.
- L-lactate + Menaquinone 8 -> Menaquinol 8 + Pyruvate in the cytoplasm. L-Lactate dehydrogenase (menaquinone) (EC 1.1.2.3), encoded by BN1223_RS16320 or WP_002904491.1 or BN1223_RS23455. MetaNetX MNXR69304.
- glycolaldehyde + H+ + NADH <-> 1,2-Ethanediol + NAD+ in the cytoplasm. Lactaldehyde reductase (glycolaldehyde), encoded by BN1223_RS02995 or WP_004142872.1. MetaNetX MNXR14888.
- L-malate + NADP+ -> CO2 + NADPH + Pyruvate in the cytoplasm. Malic Enzyme (NADP) (EC 1.1.1.40), encoded by BN1223_RS21300. Rhea 18256; KEGG R00216; MetaNetX MNXR101443.
- CO2 + H2O + Phosphoenolpyruvate -> H+ + Oxaloacetate + phosphate in the cytoplasm. phosphoenolpyruvate carboxylase (EC 4.1.1.31), encoded by WP_020946927.1 or BN1223_RS24945.